De Novo Triacylglycerol Biosynthesis TG(20:1(11Z)/22:0/20:5(5Z,8Z,11Z,14Z,17Z)) (SMP0155341)

Organism: Bos taurus
Category: Metabolite Pathway / Metabolic
Propagated by homology from SMP0022658

Description:
A triglyceride (TG, triacylglycerol, TAG, or triacylglyceride) is an ester derived from glycerol and three fatty acids. Triglycerides are the main constituents of body fat in humans and other animals, as well as vegetable fat. They are also present in the blood to enable the bidirectional transference of adipose fat and blood glucose from the liver, and are a major component of human skin oils. (Wikipedia) De novo biosynthesis of triglycerides is also known as the phosphatidic acid pathway, and it is mainly associated with the liver and adipose tissue. All membrane-localized enzymes are coloured dark green in the image. First, dihydroxyacetone phosphate (or glycerone phosphate) from glycolysis is used by the cytosolic enzyme glycerol-3-phosphate dehydrogenase [NAD(+)] to synthesize sn-glycerol 3-phosphate. Second, the mitochondrial outer membrane enzyme glycerol-3-phosphate acyltransferase esterifies an acyl-group to the sn-1 position of sn-glycerol 3-phosphate to form 1-acyl-sn-glycerol 3-phosphate (lysophosphatidic acid or LPA). The next three steps are localized to the endoplasmic reticulum membrane. The enzyme 1-acyl-sn-glycerol-3-phosphate acyltransferase converts LPA into phosphatidic acid (1,2-diacyl-sn-glycerol 3-phosphate) by esterifying an acyl-group to the sn-2 position of the glycerol backbone. Next, magnesium-dependent phosphatidate phosphatase catalyzes the conversion of phosphatidic acid into diacylglycerol. Last, the enzyme diacylglycerol O-acyltransferase synthesizes triacylglycerol from diacylglycerol and a fatty acyl-CoA.

Reactions among these elements:
1. Dihydroxyacetone phosphate + NADH => Glycerol 3-phosphate + NAD; catalysed by Glycerol-3-phosphate dehydrogenase [NAD(+)], cytoplasmic (GPD1)
2. Gondoyl-CoA + Glycerol 3-phosphate => Coenzyme A + LysoPA(20:1(11Z)/0:0); catalysed by Glycerol-3-phosphate acyltransferase (GNPAT)
3. LysoPA(20:1(11Z)/0:0) + Docosanoyl-CoA => Coenzyme A + PA(20:1(11Z)/22:0); catalysed by 1-Acyl-sn-glycerol-3-phosphate acyltransferase (AGPAT1)
4. PA(20:1(11Z)/22:0) + Water => DG(20:1(11Z)/22:0/0:0) + Phosphate; catalysed by Phosphatidate phosphatase
5. DG(20:1(11Z)/22:0/0:0) + Eicosapentaenoyl-CoA => TG(20:1(11Z)/22:0/20:5(5Z,8Z,11Z,14Z,17Z)) + Coenzyme A; catalysed by Diacylglycerol O-acyltransferase

Proteins:
Glycerol-3-phosphate dehydrogenase [NAD(+)], cytoplasmic (GPD1, Q5EA88)

Metabolites:
Coenzyme A; DG(20:1(11Z)/22:0/0:0); Dihydroxyacetone phosphate; Docosanoyl-CoA; Eicosapentaenoyl-CoA; Glycerol 3-phosphate; Gondoyl-CoA; Hydrogen Ion; LysoPA(20:1(11Z)/0:0); NAD; NADH; PA(20:1(11Z)/22:0); Phosphate; TG(20:1(11Z)/22:0/20:5(5Z,8Z,11Z,14Z,17Z)); Water

References:
PMID 16305752, PMID 16276094, PMID 11860120, PMID 19393038, PMID 11827942, PMID 12077321